One subsystem of AGORA2 Staphylococcus epidermidis VCU041, a genome-scale metabolic model of Staphylococcus epidermidis VCU041, version 2.01: 193 reactions and 125 genes.

- ATP + H2O -> ADP + H+ + phosphate in the cytosol. Demand for ATP, Cytosolic, no gene assigned.
- -> DNA replication in the cytosol. DNA replication, encoded by SEVCU041_RS00560 and SEVCU041_RS02645 and unknown gene and SEVCU041_RS09930 and (WP_002457323.1 or SEVCU041_RS03165 or SEVCU041_RS08785 or SEVCU041_RS04830 or WP_001829977.1 or WP_002484754.1 or SEVCU041_RS03850 or ssb [WP_001831333.1]) and (EQW00_RS06785 [WP_001831064.1] or SEVCU041_RS01170) and SEVCU041_RS04505 and SEVCU041_RS10535 and SEVCU041_RS00555 and SEVCU041_RS10615 and SEVCU041_RS03570 and SEVCU041_RS06740 and SEVCU041_RS01175 and SEVCU041_RS02750 and (SEVCU041_RS06760 or WP_002469440.1) and unknown gene and SEVCU041_RS04500 and SEVCU041_RS02825 and SEVCU041_RS01250 and (dnaG [WP_001831005.1] or SEVCU041_RS02505 or WP_002484601.1) and (SEVCU041_RS06755 or gyrB [WP_001831817.1]) and (WP_002468943.1 or SEVCU041_RS06735) and SEVCU041_RS02385.
- -> Protein biosynthesis in the cytosol. Protein biosynthesis, encoded by unknown genes and SEVCU041_RS09960 and SEVCU041_RS07690 and SEVCU041_RS11765 and SEVCU041_RS10620 and SEVCU041_RS01940 and SEVCU041_RS01955 and SEVCU041_RS01865 and SEVCU041_RS07735 and SEVCU041_RS01985 and SEVCU041_RS11780 and SEVCU041_RS01935 and SEVCU041_RS00575 and SEVCU041_RS01945 and SEVCU041_RS10765 and SEVCU041_RS01890 and SEVCU041_RS10450 and SEVCU041_RS06730 and SEVCU041_RS02855 and SEVCU041_RS01860 and SEVCU041_RS02700 and SEVCU041_RS07745 and SEVCU041_RS01900 and SEVCU041_RS02935 and (SEVCU041_RS02660 or fmt [WP_002439455.1]) and SEVCU041_RS01335 and SEVCU041_RS07795 and SEVCU041_RS10635 and SEVCU041_RS01980 and unknown gene and SEVCU041_RS08675 and SEVCU041_RS00585 and SEVCU041_RS10285 and SEVCU041_RS02785 and SEVCU041_RS10640 and SEVCU041_RS01870 and SEVCU041_RS03855 and (SEVCU041_RS04410 or SEVCU041_RS00910 or SEVCU041_RS0112140) and SEVCU041_RS10755 and SEVCU041_RS01910 and SEVCU041_RS10085 and SEVCU041_RS10840 and SEVCU041_RS02030 and SEVCU041_RS01915 and SEVCU041_RS11785 and SEVCU041_RS02000 and SEVCU041_RS10710 and SEVCU041_RS10890 and unknown gene and SEVCU041_RS07825 and SEVCU041_RS01875 and SEVCU041_RS10405 and SEVCU041_RS07820 and SEVCU041_RS07445 and SEVCU041_RS01895 and SEVCU041_RS10835 and SEVCU041_RS01950 and SEVCU041_RS02440 and SEVCU041_RS01920 and SEVCU041_RS03845 and SEVCU041_RS02025 and SEVCU041_RS07785 and SEVCU041_RS01960 and SEVCU041_RS06770 and SEVCU041_RS01885 and SEVCU041_RS01990 and SEVCU041_RS00580 and SEVCU041_RS02770 and (SEVCU041_RS04415 or SEVCU041_RS01930) and SEVCU041_RS01880 and SEVCU041_RS01925 and SEVCU041_RS06805 and SEVCU041_RS01905 and (SEVCU041_RS11965 or SEVCU041_RS06185) and SEVCU041_RS07790 and SEVCU041_RS02390.
- -> RNA transcription in the cytosol. RNA transcription, encoded by SEVCU041_RS02510 and SEVCU041_RS07805 and SEVCU041_RS07810 and SEVCU041_RS01995 and (SEVCU041_RS06725 or rnpA [WP_001832522.1]) and SEVCU041_RS02900 and unknown genes and SEVCU041_RS06830 and SEVCU041_RS01320 and SEVCU041_RS02780 and (WP_002469321.1 or SEVCU041_RS02745) and SEVCU041_RS06835.
Boundary reactions, cytosol, leaves the system: 4-Hydroxy-benzyl alcohol; 5-deoxyribose; 5-Methylthio-D-ribose; S-Adenosyl-4-methylthio-2-oxobutanoate; Sodium; Biotin; 5-Deoxyadenosine; teichuronic acid (GlcA + GalNac, 45 repeating unit); [ThiS protein].
Boundary reactions, cytosol, both ways: 4,5-dihydroxy-2,3-pentanedione; Produced biomass; Peptidoglycan polymer (n-1 subunits); Sulfur; Thiocarboxy-[ThiS protein].
Boundary reactions, extracellular space, both ways: 2-Oxobutanoate; 4-Amino-5-hydroxymethyl-2-methylpyrimidine; 5-Aminosalicylic Acid (Mesalamine); 7-Aminoclonazepam; chenodeoxycholate; Acetate; N-Acetyl-5-Aminosalicylic Acid; Acetaldehyde; N-acetyl-D-glucosamine; N-Acetylisoniazid; (R)-Acetoin; Adenine; Adenosine; Adenosylcobalamin; 2-Oxoglutarate; D-alanine; L-alanine; L-alanyl-L-aspartate; L-alanyl-L-glutamine; L-alanyl-L-glutamate; L-alanylglycine; L-alanyl-L-histidine; L-alanyl-L-leucine; L-alanyl-L-threonine; 7-Amino Nitrozepam; L-arabinose; Arbutin; L-arginine; Arsenobetaine; arsenite; arsenate; L-aspartate; Biotin; benzoate; Benzamide; calcium(2+); Cadmium; L-cysteinylglycine; Chloramphenicol; Choline; Cholate; Choline sulfate; Citrate; Chloride; Carbon dioxide; Co2+; L-Carnitine; crotonobetaine; Cu2+; L-cysteine; Cytidine; Clonazepam; 2-deoxyadenosine; deoxycholic acid; Deoxycytidine; Gemcitabine; 2,2-Difluorodeoxyuridine; glycochenodeoxycholate; Deoxyguanosine; Diacetyl; Deoxyinosine; 2-deoxy-D-ribose; Deoxyuridine; Ethanol; Fe2+; Fe3+; Ferrichrome; Formate; D-Fructose; L-Fucose 1-phosphate; Fumarate; D-Glucose 6-phosphate; galactitol; D-Glucosamine; gamma-butyrobetaine; glycolaldehyde; glycocholate; D-glucose; D-gluconate; L-glutamine; L-glutamate; Glycine; Glycyl-L-asparagine; Glycyl-L-aspartate; glycine betaine; Glycerol; Glycerol 3-phosphate; Gly-Cys; Glycyl-L-glutamine; Glycyl-L-glutamate; Glycylleucine; Glycyl-L-methionine; Glycylphenylalanine; Glycylproline; Glycyl-L-tyrosine; proton; Water; Hg2+; L-histidine; Hypoxanthine; L-isoleucine; Inosine; Isoniazid; potassium; D-lactate; L-lactate; Lactose; L-leucine; L-lysine; L-malate; Maltose; D-Mannose; D-Mannose 6-phosphate; methanol; D-Methionine; L-methionine; L-methionyl-L-alanine; L-methionine-R-sulfoxide; L-Methionine Sulfoxide; magnesium; Mn2+; D-Mannitol; Menaquinone 7; Menaquinone 8; Sodium; Nicotinate; Nicotinamide; Nitrosochloramphenicol; Ammonium; NMN; Nitrite; Nitrate; Nitrazepam, Benzalin, Neozepam; O2; Ornithine; oxalate(2-); Lead; L-phenylalanine; Protoheme; hydrogenphosphate; Pimelate; (R)-Pantothenate; Diphosphate; L-proline; Putrescine; Pyridoxal; R406; R788 (Fostamatinib); D-ribose; Riboflavin.
Boundary reactions, extracellular space, both ways: Salicin; D-glucitol; D-serine; L-serine; Siroheme; sulfate; Spermidine; Succinate; Sucrose; Taurine; taurocholate; taurochenodeoxycholate; Taurodeoxycholic acid; Thiamin; L-threonine; Thymidine; Trehalose; L-tryptophan; L-tyrosine; uracil; Urea; Uridine; L-valine; Xanthine; Zinc.

Genes: SEVCU041_RS00560, SEVCU041_RS02645, SEVCU041_RS09930, WP_002457323.1, SEVCU041_RS03165, SEVCU041_RS08785, SEVCU041_RS04830, WP_001829977.1, WP_002484754.1, SEVCU041_RS03850, ssb, EQW00_RS06785, SEVCU041_RS01170, SEVCU041_RS04505, SEVCU041_RS10535, SEVCU041_RS00555, SEVCU041_RS10615, SEVCU041_RS03570, SEVCU041_RS06740, SEVCU041_RS01175, SEVCU041_RS02750, SEVCU041_RS06760, WP_002469440.1, SEVCU041_RS04500, SEVCU041_RS02825, SEVCU041_RS01250, dnaG, SEVCU041_RS02505, WP_002484601.1, SEVCU041_RS06755, gyrB, WP_002468943.1, SEVCU041_RS06735, SEVCU041_RS02385, SEVCU041_RS09960, SEVCU041_RS07690, SEVCU041_RS11765, SEVCU041_RS10620, SEVCU041_RS01940, SEVCU041_RS01955, SEVCU041_RS01865, SEVCU041_RS07735, SEVCU041_RS01985, SEVCU041_RS11780, SEVCU041_RS01935, SEVCU041_RS00575, SEVCU041_RS01945, SEVCU041_RS10765, SEVCU041_RS01890, SEVCU041_RS10450, SEVCU041_RS06730, SEVCU041_RS02855, SEVCU041_RS01860, SEVCU041_RS02700, SEVCU041_RS07745, SEVCU041_RS01900, SEVCU041_RS02935, SEVCU041_RS02660, fmt, SEVCU041_RS01335, SEVCU041_RS07795, SEVCU041_RS10635, SEVCU041_RS01980, SEVCU041_RS08675, SEVCU041_RS00585, SEVCU041_RS10285, SEVCU041_RS02785, SEVCU041_RS10640, SEVCU041_RS01870, SEVCU041_RS03855, SEVCU041_RS04410, SEVCU041_RS00910, SEVCU041_RS0112140, SEVCU041_RS10755, SEVCU041_RS01910, SEVCU041_RS10085, SEVCU041_RS10840, SEVCU041_RS02030, SEVCU041_RS01915, SEVCU041_RS11785, SEVCU041_RS02000, SEVCU041_RS10710, SEVCU041_RS10890, SEVCU041_RS07825, SEVCU041_RS01875, SEVCU041_RS10405, SEVCU041_RS07820, SEVCU041_RS07445, SEVCU041_RS01895, SEVCU041_RS10835, SEVCU041_RS01950, SEVCU041_RS02440, SEVCU041_RS01920, SEVCU041_RS03845, SEVCU041_RS02025, SEVCU041_RS07785, SEVCU041_RS01960, SEVCU041_RS06770, SEVCU041_RS01885, SEVCU041_RS01990, SEVCU041_RS00580, SEVCU041_RS02770, SEVCU041_RS04415, SEVCU041_RS01930, SEVCU041_RS01880, SEVCU041_RS01925, SEVCU041_RS06805, SEVCU041_RS01905, SEVCU041_RS11965, SEVCU041_RS06185, SEVCU041_RS07790, SEVCU041_RS02390, SEVCU041_RS02510, SEVCU041_RS07805, SEVCU041_RS07810, SEVCU041_RS01995, SEVCU041_RS06725, rnpA, SEVCU041_RS02900, SEVCU041_RS06830, SEVCU041_RS01320, SEVCU041_RS02780, WP_002469321.1, SEVCU041_RS02745, SEVCU041_RS06835

Subsystem: Exchange/demand reaction